Pathway: Porphyrin metabolism - Methanothermobacter sp. EMTCatA1
KEGG pathway mete00860
Organism: Methanothermobacter sp. EMTCatA1 (Prokaryotes > Archaea > Methanobacteriota > Methanothermobacter)
Genes are placed on KEGG's reference pathway by orthology. The organism may not use every step.
Class: Metabolism > Metabolism of cofactors and vitamins

Porphyrins are a group of chemical compounds with the backbone ring structure consisting of four linked pyrrole units. Metal complexes of porphyrins, as well as those of corrinoids with the one-carbon shorter ring structure, play important biological roles. They include iron-containing heme, magnesium-containing chlorophyll, nickel-containing coenzyme F430 and cobalt-containing cobamide (such as vitamin B12 coenzyme) as shown in this map.

Cobalamin biosynthesis, anaerobic, uroporphyrinogen III => sirohydrochlorin => cobyrinate a,c-diamide (module M00924, complete in this genome):
(1) Uroporphyrinogen III => Precorrin 2. 2 S-Adenosyl-L-methionine + Uroporphyrinogen III <=> 2 S-Adenosyl-L-homocysteine + Precorrin 2 (R03194, EC 2.1.1.107). Catalysed by uroporphyrin-III C-methyltransferase: sumT (tca_00151).
(2) Precorrin 2 => Sirohydrochlorin. Precorrin 2 + NAD+ <=> Sirohydrochlorin + NADH + H+ (R03947, EC 1.3.1.76). Catalysed by precorrin-2 dehydrogenase: sirC (tca_00974).
(3) Sirohydrochlorin => Cobalt-sirohydrochlorin. Sirohydrochlorin + Cobalt ion <=> Cobalt-sirohydrochlorin + 2 H+ (R05807, EC 4.99.1.3). Catalysed by sirohydrochlorin cobalto/nickelchelatase: cbiX (tca_01350).
(4) Cobalt-sirohydrochlorin => Cobalt-factor III. Cobalt-sirohydrochlorin + S-Adenosyl-L-methionine <=> Cobalt-factor III + S-Adenosyl-L-homocysteine (R05808, EC 2.1.1.151). Catalysed by precorrin-2/cobalt-factor-2 C20-methyltransferase: cbiL (tca_01302).
(5) Cobalt-factor III => Cobalt-precorrin 4. S-Adenosyl-L-methionine + Cobalt-factor III + Reduced acceptor <=> S-Adenosyl-L-homocysteine + Cobalt-precorrin 4 + Acceptor (R11580, EC 2.1.1.272). Catalysed by precorrin-3B C17-methyltransferase / cobalt-factor III methyltransferase: cbiH (tca_01356).
(6) Cobalt-precorrin 4 => Cobalt-precorrin 5A. Cobalt-precorrin 4 + S-Adenosyl-L-methionine <=> Cobalt-precorrin 5A + S-Adenosyl-L-homocysteine (R05810, EC 2.1.1.271). Catalysed by precorrin-4/cobalt-precorrin-4 C11-methyltransferase: cbiF (tca_00572).
(7) Cobalt-precorrin 5A => Cobalt-precorrin 5B. Cobalt-precorrin 5A + H2O <=> Cobalt-precorrin 5B + Acetaldehyde (R07772, EC 3.7.1.12). Catalysed by cobalt-precorrin 5A hydrolase: cbiG (tca_01361).
(8) Cobalt-precorrin 5B => Cobalt-precorrin 6. Cobalt-precorrin 5B + S-Adenosyl-L-methionine <=> Cobalt-precorrin 6 + S-Adenosyl-L-homocysteine (R07773, EC 2.1.1.195). Catalysed by cobalt-precorrin-5B (C1)-methyltransferase: cbiD (tca_00775).
(9) Cobalt-precorrin 6 => Cobalt-dihydro-precorrin 6. Cobalt-precorrin 6 + NADH + H+ <=> Cobalt-dihydro-precorrin 6 + NAD+ (R05812, EC 1.3.1.106). Catalysed by precorrin-6A/cobalt-precorrin-6A reductase: cbiJ (tca_00963).
(10) Cobalt-dihydro-precorrin 6 => Cobalt-precorrin 7. Cobalt-dihydro-precorrin 6 + S-Adenosyl-L-methionine <=> Cobalt-precorrin 7 + S-Adenosyl-L-homocysteine + CO2 (R07774, EC 2.1.1.196). Catalysed by cobalt-precorrin-6B (C15)-methyltransferase: cbiET_1 (tca_00130).
(11) Cobalt-precorrin 7 => Cobalt-precorrin 8. Cobalt-precorrin 7 + S-Adenosyl-L-methionine <=> Cobalt-precorrin 8 + S-Adenosyl-L-homocysteine (R07775, EC 2.1.1.289). Catalysed by cobalt-precorrin-7 (C5)-methyltransferase: cbiET_2 (tca_01461).
(12) Cobalt-precorrin 8 <=> Cobyrinate (R05814, EC 5.4.99.60). Catalysed by precorrin-8X/cobalt-precorrin-8 methylmutase: cbiC (tca_00207).
(13) Cobyrinate => Cob(II)yrinate a,c diamide. Cobyrinate + 2 L-Glutamine + 2 ATP + 2 H2O <=> Cob(II)yrinate a,c diamide + 2 L-Glutamate + 2 ADP + 2 Orthophosphate (R05815, EC 6.3.5.11). Catalysed by cobyrinic acid a,c-diamide synthase: cbiA (tca_01409).

Cobalamin biosynthesis, aerobic, uroporphyrinogen III => precorrin 2 => cobyrinate a,c-diamide (module M00925, partly present):
(1) Uroporphyrinogen III => Precorrin 2. Reaction R03194 (sumT), as in step 1 of module M00924.
(2) Precorrin 2 => Precorrin 3A. S-Adenosyl-L-methionine + Precorrin 2 <=> S-Adenosyl-L-homocysteine + Precorrin 3A + H+ (R03948, EC 2.1.1.130). Catalysed by precorrin-2/cobalt-factor-2 C20-methyltransferase: cbiL.
(3) Precorrin 3A => Precorrin 3B. Reaction R05217. No gene is listed for this step.
(4) Precorrin 3B => Precorrin 4. S-Adenosyl-L-methionine + Precorrin 3B <=> S-Adenosyl-L-homocysteine + Precorrin 4 (R05180, EC 2.1.1.131). Catalysed by precorrin-3B C17-methyltransferase / cobalt-factor III methyltransferase: cbiH.
(5) Precorrin 4 => Precorrin 5. S-Adenosyl-L-methionine + Precorrin 4 <=> S-Adenosyl-L-homocysteine + Precorrin 5 (R05181, EC 2.1.1.133). Catalysed by precorrin-4/cobalt-precorrin-4 C11-methyltransferase: cbiF.
(6) Precorrin 5 => Precorrin 6X. Reaction R05219. No gene is listed for this step.
(7) Precorrin 6X => Precorrin 6Y. Precorrin 6Y + NADP+ <=> Precorrin 6X + NADPH + H+ (R05150, EC 1.3.1.54). Catalysed by precorrin-6A/cobalt-precorrin-6A reductase: cbiJ.
(8) Precorrin 6Y => Precorrin 8X. Reaction R05149. No gene is listed for this step.
(9) Precorrin 8X <=> Hydrogenobyrinate (R05177, EC 5.4.99.61). Catalysed by precorrin-8X/cobalt-precorrin-8 methylmutase: cbiC.
(10) Hydrogenobyrinate => Hydrogenobyrinate a,c diamide. Hydrogenobyrinate + 2 L-Glutamine + 2 ATP + 2 H2O <=> Hydrogenobyrinate a,c diamide + 2 Orthophosphate + 2 L-Glutamate + 2 ADP (R05224, EC 6.3.5.9). Catalysed by cobyrinic acid a,c-diamide synthase: cbiA.
(11) Hydrogenobyrinate a,c diamide => Cob(II)yrinate a,c diamide. Hydrogenobyrinate a,c diamide + Cobalt ion + ATP + H2O <=> Cob(II)yrinate a,c diamide + Orthophosphate + ADP + H+ (R05227, EC 6.6.1.2). Catalysed by cobaltochelatase CobN: cobN_2 (tca_00292), cobN_3 (tca_00420), cobN_4 (tca_00489), cobN_5 (tca_00646), cobN_6 (tca_01317).

Siroheme biosynthesis, glutamyl-tRNA => siroheme (module M00846, partly present):
(1) L-Glutamyl-tRNA(Glu) => (S)-4-Amino-5-oxopentanoate. L-Glutamyl-tRNA(Glu) + NADPH + H+ <=> (S)-4-Amino-5-oxopentanoate + tRNA(Glu) + NADP+ (R04109, EC 1.2.1.70). Catalysed by glutamyl-tRNA reductase: hemA (tca_00973).
(2) (S)-4-Amino-5-oxopentanoate => 5-Aminolevulinate. 5-Aminolevulinate <=> (S)-4-Amino-5-oxopentanoate (R02272, EC 5.4.3.8). Catalysed by glutamate-1-semialdehyde 2,1-aminomutase: hemL (tca_00208).
(3) 5-Aminolevulinate => Porphobilinogen. 2 5-Aminolevulinate <=> Porphobilinogen + 2 H2O (R00036, EC 4.2.1.24). Catalysed by porphobilinogen synthase: hemB (tca_00713).
(4) Porphobilinogen => Hydroxymethylbilane. 4 Porphobilinogen + H2O <=> Hydroxymethylbilane + 4 Ammonia (R00084, EC 2.5.1.61). Catalysed by hydroxymethylbilane synthase: hemC (tca_00839).
(5) Hydroxymethylbilane => Uroporphyrinogen III. Hydroxymethylbilane <=> Uroporphyrinogen III + H2O (R03165, EC 4.2.1.75). Catalysed by uroporphyrinogen-III synthase: tca_00150.
(6) Uroporphyrinogen III => Precorrin 2. Reaction R03194 (sumT), as in step 1 of module M00924.
(7) Precorrin 2 => Sirohydrochlorin. Reaction R03947 (sirC), as in step 2 of module M00924.
(8) Sirohydrochlorin => Siroheme. Reaction R02864. No gene is listed for this step.

Coenzyme F430 biosynthesis, sirohydrochlorin => coenzyme F430 (module M00836, partly present):
(1) Sirohydrochlorin => Nickel-sirohydrochlorin. Sirohydrochlorin + Nickel(2+) <=> Nickel-sirohydrochlorin + 2 H+ (R11626, EC 4.99.1.11). Catalysed by sirohydrochlorin cobalto/nickelchelatase: cbiX.
(2) Nickel-sirohydrochlorin => Nickel-sirohydrochlorin a,c-diamide. Reaction R11627. No gene is listed for this step.
(3) Nickel-sirohydrochlorin a,c-diamide => 15,17(3)-Seco-F430-17(3)-acid. ATP + Nickel-sirohydrochlorin a,c-diamide + 3 Reduced acceptor + H2O <=> ADP + Orthophosphate + 15,17(3)-Seco-F430-17(3)-acid + 3 Acceptor (R11628, EC 6.3.3.7). Catalysed by Ni-sirohydrochlorin a,c-diamide reductive cyclase subunit CfbC: nifH1_1 (tca_00613); Ni-sirohydrochlorin a,c-diamide reductive cyclase subunit CfbD: nifD_1 (tca_01470).
(4) 15,17(3)-Seco-F430-17(3)-acid => Coenzyme F430. 15,17(3)-Seco-F430-17(3)-acid + ATP <=> Coenzyme F430 + ADP + Orthophosphate (R11629, EC 6.4.1.9). Catalysed by coenzyme F430 synthetase: murF (tca_00838).

Further reactions:
  L-Glutamate => L-Glutamyl-tRNA(Glu). tRNA(Glu) + L-Glutamate + ATP <=> L-Glutamyl-tRNA(Glu) + Diphosphate + AMP (R05578, EC 6.1.1.17). Catalysed by glutamyl-tRNA synthetase: glnS (tca_00051).
  Adenosyl cobyrinate a,c diamide => Adenosyl cobyrinate hexaamide. Adenosyl cobyrinate a,c diamide + 4 L-Glutamine + 4 ATP + 4 H2O <=> Adenosyl cobyrinate hexaamide + 4 L-Glutamate + 4 Orthophosphate + 4 ADP (R05225, EC 6.3.5.10). Catalysed by adenosylcobyric acid synthase: cobQ (tca_00754).
  Adenosyl cobyrinate hexaamide => Adenosyl cobinamide. ATP + Adenosyl cobyrinate hexaamide + (R)-1-Aminopropan-2-ol <=> ADP + Orthophosphate + Adenosyl cobinamide (R07302, EC 6.3.1.10). Catalysed by adenosylcobinamide-phosphate synthase: cobD (tca_01362).
  Adenosyl cobyrinate hexaamide => Adenosyl cobinamide phosphate. Adenosyl cobyrinate hexaamide + D-1-Aminopropan-2-ol O-phosphate + ATP <=> Adenosyl cobinamide phosphate + ADP + Orthophosphate (R06529, EC 6.3.1.10). Catalysed by adenosylcobinamide-phosphate synthase: cobD.
  Adenosyl cobinamide phosphate => Adenosine-GDP-cobinamide. Adenosyl cobinamide phosphate + GTP <=> Adenosine-GDP-cobinamide + Diphosphate (R05222, EC 2.7.7.62). Catalysed by adenosylcobinamide-phosphate guanylyltransferase: glmU_2 (tca_01109).
  Adenosine-GDP-cobinamide + alpha-Ribazole => Cobamide coenzyme. Cobamide coenzyme + GMP <=> Adenosine-GDP-cobinamide + alpha-Ribazole (R05223, EC 2.7.8.26). Catalysed by adenosylcobinamide-GDP ribazoletransferase: cobS (tca_01068).
  Protoporphyrin => Magnesium protoporphyrin. ATP + Protoporphyrin + Magnesium cation + H2O <=> ADP + Orthophosphate + Magnesium protoporphyrin + 2 H+ (R03877, EC 6.6.1.1). Catalysed by magnesium chelatase subunit D: bchI_1 (tca_00416), bchI_2 (tca_00527).
  Fe2+ => Fe3+. Oxygen + 4 Fe2+ + 4 H+ <=> 4 Fe3+ + 2 H2O (R00078, EC 1.16.3.1). Catalysed by bacterioferritin: coq7 (tca_01762).

Modules complete in this genome:
  Cobalamin biosynthesis, anaerobic, uroporphyrinogen III => sirohydrochlorin => cobyrinate a,c-diamide (M00924)
